One subsystem of PlantCoreMetabolism v1.3.0 (Toepfer-Lab/cobramod), a genome-scale metabolic model of an organism or community that the file does not name: 5 reactions.

1. ALCOHOL-DEHYDROG-RXN:NIL, EC 1.1.1.1
   NAD + Ethanol <=> H+ + NADH + Acetaldehyde  (cytoplasm)

2. RXN66-3:NIL, EC 1.2.1.3
   Acetaldehyde + NAD + H2O => 2 H+ + NADH + Acetate  (cytoplasm)

3. RXN66-3:NIL, EC 1.2.1.3
   NAD + Acetaldehyde + H2O => 2 H+ + Acetate + NADH  (mitochondrion)

4. ACETATE--COA-LIGASE-RXN:acetate--CoA ligase, EC 6.2.1.1
   CO-A + 0.9 ATP + 0.1 aATP + Acetate => 0.45 bPPI + AMP + ACETYL-COA + 0.55 PPi + 0.55 H+  (plastid)

5. ACETATE--COA-LIGASE-RXN:acetate--CoA ligase, EC 6.2.1.1
   0.65 ATP + Acetate + CO-A + 0.35 aATP => AMP + ACETYL-COA + 0.35 aPPI + 0.65 PPi  (peroxisome)

Subsystem: oxidativeethanoldegradationI